# Cardiolipin Biosynthesis CL(i-13:0/18:2(9Z,11Z)/i-24:0/i-16:0) (SMP0055254, PW056162)

Organism: Homo sapiens
Category: Disease

## Description
Cardiolipin (CL) is an important component of the inner mitochondrial membrane where it constitutes about 20% of the total lipid composition. It is essential for the optimal function of numerous enzymes that are involved in mitochondrial energy metabolism. (Wikipedia) Cardiolipin biosynthesis occurs mainly in the mitochondria, but there also exists an alternative synthesis route for CDP-diacylglycerol that takes place in the endoplasmic reticulum. This second route may supplement this pathway. All membrane-localized enzymes are coloured dark green in the image. First, dihydroxyacetone phosphate (or glycerone phosphate) from glycolysis is used by the cytosolic enzyme glycerol-3-phosphate dehydrogenase [NAD(+)] to synthesize sn-glycerol 3-phosphate. Second, the mitochondrial outer membrane enzyme glycerol-3-phosphate acyltransferase esterifies an acyl-group to the sn-1 position of sn-glycerol 3-phosphate to form 1-acyl-sn-glycerol 3-phosphate (lysophosphatidic acid or LPA). Third, the enzyme 1-acyl-sn-glycerol-3-phosphate acyltransferase converts LPA into phosphatidic acid (PA or 1,2-diacyl-sn-glycerol 3-phosphate) by esterifying an acyl-group to the sn-2 position of the glycerol backbone. PA is then transferred to the inner mitochondrial membrane to continue cardiolipin synthesis. Fourth, magnesium-dependent phosphatidate cytidylyltransferase catalyzes the conversion of PA into CDP-diacylglycerol. Fifth, CDP-diacylglycerol--glycerol-3-phosphate 3-phosphatidyltransferase synthesizes phosphatidylglycerophosphate (PGP). Sixth, phosphatidylglycerophosphatase and protein-tyrosine phosphatase dephosphorylates PGP to form phosphatidylglycerol (PG). Last, cardiolipin synthase catalyzes the synthesis of cardiolipin by transferring a phosphatidyl group from a second CDP-diacylglycerol to PG. It requires a divalent metal cation cofactor. Newly synthesized cardiolipins undergo remodeling, a process carried out by the enzyme tafazzin. A mutated tafazzin gene disrupts this post-synthetic remodeling and causes Barth syndrome (BTHS), an X-linked human disease (PMID: 16973164). BTHS patients seem to lack acyl specificity and consequently, many potential cardiolipin species can exist (PMID: 16226238).

## Steps
1. NADH + Dihydroxyacetone phosphate + Hydrogen Ion => NAD + Glycerol 3-phosphate; enzyme: Glycerol-3-phosphate dehydrogenase [NAD(+)], cytoplasmic (GPD1)
2. Isotridecanoyl-CoA + Glycerol 3-phosphate => Coenzyme A + LPA(i-13:0/0:0); enzyme: Glycerol-3-phosphate acyltransferase 1, mitochondrial (GPAM)
3. LPA(i-13:0/0:0) + (9Z,11Z)-Octadecadienoyl-CoA => PA(i-13:0/18:2(9Z,11Z)) + Coenzyme A; enzyme: 1-acyl-sn-glycerol-3-phosphate acyltransferase epsilon (AGPAT5)
4. PA(i-13:0/18:2(9Z,11Z)) + Cytidine triphosphate => CDP-DG(i-13:0/18:2(9Z,11Z)) + Pyrophosphate; enzyme: Phosphatidate cytidylyltransferase 2 (CDS2); EC 2.7.7.41
5. CDP-DG(i-13:0/18:2(9Z,11Z)) + Glycerol 3-phosphate => Cytidine monophosphate + PGP(i-13:0/18:2(9Z,11Z)); enzyme: CDP-diacylglycerol--glycerol-3-phosphate 3-phosphatidyltransferase, mitochondrial (PGS1); EC 2.7.8.5
6. Water + PGP(i-13:0/18:2(9Z,11Z)) => PG(i-13:0/18:2(9Z,11Z)) + Phosphate; enzyme: Phosphatidylglycerophosphatase and protein-tyrosine phosphatase 1 (PTPMT1)
7. PG(i-13:0/18:2(9Z,11Z)) + CDP-DG(i-24:0/i-16:0) => Cytidine monophosphate + CL(i-13:0/18:2(9Z,11Z)/i-24:0/i-16:0); enzyme: Cardiolipin synthase (CRLS1)

## Linked pathways
Glycolysis via Dihydroxyacetone phosphate

## Proteins
Phosphatidate cytidylyltransferase 2 (CDS2, O95674); Cardiolipin synthase (CRLS1, Q9UJA2); CDP-diacylglycerol--glycerol-3-phosphate 3-phosphatidyltransferase, mitochondrial (PGS1, Q32NB8); Glycerol-3-phosphate acyltransferase 1, mitochondrial (GPAM, Q9HCL2); Glycerol-3-phosphate dehydrogenase [NAD(+)], cytoplasmic (GPD1, P21695); Phosphatidylglycerophosphatase and protein-tyrosine phosphatase 1 (PTPMT1, Q8WUK0); 1-acyl-sn-glycerol-3-phosphate acyltransferase epsilon (AGPAT5, Q9NUQ2)

## Metabolites
(9Z,11Z)-Octadecadienoyl-CoA; CDP-DG(i-13:0/18:2(9Z,11Z)); CDP-DG(i-24:0/i-16:0); CL(i-13:0/18:2(9Z,11Z)/i-24:0/i-16:0); Coenzyme A; Cytidine monophosphate; Cytidine triphosphate; Dihydroxyacetone phosphate; Glycerol 3-phosphate; Hydrogen Ion; Isotridecanoyl-CoA; LPA(i-13:0/0:0); NAD; NADH; PA(i-13:0/18:2(9Z,11Z)); PG(i-13:0/18:2(9Z,11Z)); PGP(i-13:0/18:2(9Z,11Z)); Phosphate; Pyrophosphate; Water

## References
PMID 16678169, PMID 21173190, PMID 22409430, PMID 18238778, PMID 16460752, PMID 24549054, PMID 7772607, PMID 14702039, PMID 17974005